Path2Models BMID000000141630: Purine metabolism
Organism: Salmonella enterica subsp. enterica serovar Typhi str. P-stx-12
105 reactions and 141 genes.
The model assigns no subsystems; reactions are grouped by the KEGG pathway of their KEGG reaction, so a group may be only a fragment of its pathway. Arrows are two-way because the pipeline did not curate directions.

1. ATP:pyruvate 2-O-phosphotransferase (MNXR4545_i), EC 2.7.1.40
   pyruvate + ATP <-> H(+) + ADP + phosphoenolpyruvate  (intracellular)
   Genes: STBHUCCB_10600 or STBHUCCB_13370 or STBHUCCB_3590 or STBHUCCB_13200 or MetaCyc_GH9O_1276_MONOMER or MetaCyc_GH9O_1948_MONOMER
   KEGG R00200

2. GTP:pyruvate 2-O-phosphotransferase (MNXR59149_i), EC 2.7.1.40
   H(+) + pyruvate + GTP <-> H(+) + GDP(2-) + phosphoenolpyruvate  (intracellular)
   Genes: STBHUCCB_10600 or STBHUCCB_13370 or STBHUCCB_3590
   KEGG R00430

3. 2'-Deoxyguanosine 5'-diphosphate:oxidized-thioredoxin 2'-oxidoreductase (MNXR55888_i), EC 1.17.4.1
   thioredoxin + GDP(2-) <-> thioredoxin disulfide + H2O + dGDP  (intracellular)
   Genes: STBHUCCB_28500 or STBHUCCB_28510 or STBHUCCB_6260 or STBHUCCB_6270 or MetaCyc_GH9O_705_MONOMER or MetaCyc_GH9O_706_MONOMER or MetaCyc_GH9O_3479_MONOMER or MetaCyc_GH9O_3480_MONOMER
   KEGG R02019

4. ATP:dGMP phosphotransferase (MNXR55214_i), EC 2.7.4.12, 2.7.4.8
   dGDP + ADP <-> ATP + dGMP(2-)  (intracellular)
   Genes: STBHUCCB_39860
   KEGG R02090

5. 2'-Deoxyguanosine 5'-monophosphate phosphohydrolase (MNXR3881_i), EC 3.1.3.2, 3.1.3.31, 3.1.3.5, 3.1.3.6, 3.6.1.11
   H2O + dGMP(2-) <-> 2'-deoxyguanosine + phosphate  (intracellular)
   Genes: STBHUCCB_29760 or STBHUCCB_48550 or STBHUCCB_5720
   KEGG R01968

6. Deoxyguanosine:orthophosphate ribosyltransferase (MNXR4525_i), EC 2.4.2.1, 2.4.2.4
   guanine + 2-deoxy-alpha-D-ribose 1-phosphate(2-) <-> 2'-deoxyguanosine + phosphate  (intracellular)
   Genes: STBHUCCB_48680
   KEGG R01969

7. dGTP triphosphohydrolase (MNXR3905_i), EC 3.1.5.1
   H2O + dGTP(3-) <-> H(+) + triphosphate(4-) + 2'-deoxyguanosine  (intracellular)
   Genes: STBHUCCB_2300 or MetaCyc_GH9O_265_MONOMER
   KEGG R01856

8. ATP:deoxyguanosine 5'-phosphotransferase (MNXR1527_i), EC 2.7.1.113, 2.7.1.74
   H(+) + dGMP(2-) + ADP <-> ATP + 2'-deoxyguanosine  (intracellular)
   Genes: STBHUCCB_29760 or STBHUCCB_48550 or STBHUCCB_5720
   KEGG R01967

9. 2'-Deoxyguanosine 5'-triphosphate diphosphohydrolase (MNXR3894_i), EC 3.5.4.25, 3.6.1.-, 3.6.1.19, 3.6.1.23, 3.6.1.55, 3.6.1.56
   H2O + dGTP(3-) <-> H(+) + diphosphate(3-) + dGMP(2-)  (intracellular)
   Genes: STBHUCCB_31820
   KEGG R01855

10. 5-phosphoribosylamine:diphosphate phospho-alpha-D-ribosyltransferase (glutamate-amidating) (MNXR55597_i), EC 2.4.2.14
   H2O + L-glutamine zwitterion + 5-phosphoribosyl diphosphate <-> diphosphate(3-) + 5-phosphonato-D-ribosylaminium(1-) + L-glutamate  (intracellular)
   Genes: STBHUCCB_5400 or MetaCyc_GH9O_607_MONOMER
   KEGG R01072

11. Xanthosine-5'-phosphate:L-glutamine amido-ligase (AMP-forming) (MNXR32727_i), EC 6.3.4.1, 6.3.5.2
   H2O + 5'-xanthylate(2-) + ATP + L-glutamine zwitterion <-> 2 H(+) + diphosphate(3-) + GMP(3-) + AMP + L-glutamate  (intracellular)
   Genes: STBHUCCB_3830 or STBHUCCB_4560 or MetaCyc_GH9O_433_MONOMER or MetaCyc_GH9O_515_MONOMER or MetaCyc_GH9O_1518_MONOMER
   KEGG R01231

12. 5'-Phosphoribosylformylglycinamide:L-glutamine amido-ligase (ADP-forming) (MNXR55855_i), EC 6.3.5.3
   H2O + ATP + L-glutamine zwitterion + N(2)-formyl-N(1)-(5-phospho-D-ribosyl)glycinamide(2-) <-> H(+) + 2-(Formamido)-N1-(5-prime-phosphoribosyl)acetamidine + ADP + L-glutamate + phosphate  (intracellular)
   Genes: STBHUCCB_3120 or MetaCyc_GH9O_359_MONOMER
   KEGG R04463

13. 2-(Formamido)-N1-(5-phosphoribosyl)acetamidine cyclo-ligase (ADP-forming) (MNXR55853_i), EC 6.3.3.1
   H(+) + ATP + 2-(Formamido)-N1-(5-prime-phosphoribosyl)acetamidine <-> H(+) + 5-amino-1-(5-phosphonato-D-ribosyl)imidazol-3-ium + ADP + phosphate  (intracellular)
   Genes: STBHUCCB_3920 or MetaCyc_GH9O_443_MONOMER
   KEGG R04208

14. 5-amino-1-(5-phospho-D-ribosyl)imidazole:carbon-dioxide ligase (ADP-forming) (MNXR590_i), EC 6.3.4.18
   2 H(+) + 5-carboxylatoamino-1-(5-O-phosphonato-D-ribosyl)imidazole(3-) + ADP + phosphate <-> ATP + 5-amino-1-(5-phosphonato-D-ribosyl)imidazol-3-ium + bicarbonate  (intracellular)
   Genes: STBHUCCB_24620 or MetaCyc_GH9O_3024_MONOMER
   KEGG R07404

15. 1-(5-phospho-D-ribosyl)-5-amino-4-imidazolecarboxylate carboxy-lyase (MNXR592_i), EC 4.1.1.21
   2 H(+) + 5-amino-1-(5-phosphonato-D-ribosyl)imidazole-4-carboxylate <-> CO(2) + 5-amino-1-(5-phosphonato-D-ribosyl)imidazol-3-ium  (intracellular)
   Genes: MetaCyc_GH9O_3023_MONOMER or MetaCyc_GH9O_3024_MONOMER
   KEGG R04209

16. allantoate amidinohydrolase (decarboxylating) (MNXR56553_i), EC 3.5.3.9
   2 H(+) + H2O + allantoate <-> CO(2) + NH4(+) + (S)-2-ureidoglycine  (intracellular)
   Genes: STBHUCCB_24680 or MetaCyc_GH9O_3030_MONOMER
   KEGG R02423

17. Ureidoglycine aminohydrolase (MNXR59879_i), EC 3.5.3.-, 3.5.3.9
   H2O + (S)-2-ureidoglycine <-> NH4(+) + (-)-ureidoglycolate  (intracellular)
   Genes: STBHUCCB_24690 or MetaCyc_GH9O_3031_MONOMER
   KEGG R05554

18. Deoxyadenosine aminohydrolase (MNXR1403_i), EC 3.5.4.17, 3.5.4.4
   H(+) + H2O + 2'-deoxyadenosine <-> NH4(+) + 2'-deoxyinosine  (intracellular)
   Genes: STBHUCCB_14180 or MetaCyc_GH9O_1854_MONOMER
   KEGG R02556

19. Deoxyinosine:orthophosphate ribosyltransferase (MNXR4527_i), EC 2.4.2.1, 2.4.2.4
   hypoxanthine + 2-deoxy-alpha-D-ribose 1-phosphate(2-) <-> phosphate + 2'-deoxyinosine  (intracellular)
   Genes: STBHUCCB_48680
   KEGG R02748

20. Adenosine aminohydrolase (MNXR466_i), EC 3.5.4.4
   H(+) + H2O + adenosine <-> NH4(+) + inosine  (intracellular)
   Genes: STBHUCCB_14180 or MetaCyc_GH9O_1854_MONOMER
   KEGG R01560

21. ATP:inosine 5'-phosphotransferase (MNXR3111_i), EC 2.7.1.73
   H(+) + IMP(2-) + ADP <-> ATP + inosine  (intracellular)
   Genes: STBHUCCB_25060 or MetaCyc_GH9O_3070_MONOMER
   KEGG R01131

22. Inosine 5'-monophosphate phosphohydrolase (MNXR3873_i), EC 3.1.3.1, 3.1.3.31, 3.1.3.5
   inosine + phosphate <-> IMP(2-) + H2O  (intracellular)
   Genes: STBHUCCB_29760 or STBHUCCB_48550 or STBHUCCB_5720 or MetaCyc_GH9O_3066_MONOMER
   KEGG R01126

23. IMP:L-aspartate ligase (GDP-forming) (MNXR54990_i), EC 6.3.4.4
   H(+) + IMP(2-) + L-aspartate(1-) + GTP <-> 2 H(+) + GDP(2-) + N(6)-(1,2-dicarboxylatoethyl)-AMP(4-) + phosphate  (intracellular)
   Genes: STBHUCCB_46690 or MetaCyc_GH9O_5488_MONOMER
   KEGG R01135

24. N6-(1,2-dicarboxyethyl)AMP AMP-lyase (fumarate-forming) (MNXR514_i), EC 4.3.2.2
   AMP + fumarate(2-) <-> N(6)-(1,2-dicarboxylatoethyl)-AMP(4-)  (intracellular)
   Genes: STBHUCCB_17940 or MetaCyc_GH9O_2279_MONOMER
   KEGG R01083

25. ATP:GMP phosphotransferase (MNXR55568_i), EC 2.7.4.8
   H(+) + GMP(3-) + ATP <-> GDP(2-) + ADP  (intracellular)
   Genes: STBHUCCB_39860 or MetaCyc_GH9O_4630_MONOMER
   KEGG R00332

26. guanosine-3',5'-bis(diphosphate) 3'-diphosphohydrolase (MNXR55843_i), EC 3.1.7.2
   H(+) + guanosine 3',5'-bis(diphosphate) + H2O <-> diphosphate(3-) + GDP(2-)  (intracellular)
   Genes: STBHUCCB_39840 or MetaCyc_GH9O_4632_MONOMER
   KEGG R00336

27. polyribonucleotide:phosphate guanylyltransferase (MNXR59154_i), EC 2.7.7.8
   A 3'-phosphopolynucleotide + phosphate <-> GDP(2-) + A 3'-phosphopolynucleotide  (intracellular)
   Genes: STBHUCCB_33840
   KEGG R00439

28. polyribonucleotide:phosphate adenylyltransferase (MNXR59152_i), EC 2.7.7.8
   A 3'-phosphopolynucleotide + phosphate <-> A 3'-phosphopolynucleotide + ADP  (intracellular)
   Genes: STBHUCCB_33840
   KEGG R00437

29. ATP:polynucleotide adenylyltransferase (MNXR59150_i), EC 2.7.7.19, 2.7.7.48, 2.7.7.6
   ATP + A 3'-phosphopolynucleotide <-> diphosphate(3-) + A 3'-phosphopolynucleotide  (intracellular)
   Genes: STBHUCCB_36570 or STBHUCCB_36580 or STBHUCCB_39850 or STBHUCCB_43270
   KEGG R00435

30. GTP:RNA guanylyltransferase (DNA-directed) (MNXR59156_i), EC 2.7.7.48, 2.7.7.6
   A 3'-phosphopolynucleotide + GTP <-> diphosphate(3-) + A 3'-phosphopolynucleotide  (intracellular)
   Genes: STBHUCCB_36570 or STBHUCCB_36580 or STBHUCCB_39850 or STBHUCCB_43270
   KEGG R00441

31. ATP diphosphate-lyase (cyclizing; 3',5'-cyclic-AMP-forming) (MNXR485_i), EC 4.6.1.1
   ATP <-> diphosphate(3-) + 3',5'-cyclic AMP(1-)  (intracellular)
   Genes: STBHUCCB_35460 or MetaCyc_GH9O_4878_MONOMER
   KEGG R00089

32. adenosine 3',5'-phosphate 5'-nucleotidohydrolase (MNXR4127_i), EC 3.1.4.17, 3.1.4.53
   H2O + 3',5'-cyclic AMP(1-) <-> H(+) + AMP  (intracellular)
   Genes: MetaCyc_GH9O_3964_MONOMER
   KEGG R00191

33. Deoxyadenosine 5'-triphosphate:DNA deoxynucleotidyltransferase (DNA-directed) (MNXR14582_i), EC 2.7.7.7
   diphosphate(3-) + DNA <-> dATP + DNA  (intracellular)
   Genes: STBHUCCB_10720 or STBHUCCB_18280 or STBHUCCB_23480 or STBHUCCB_25130 or STBHUCCB_2530 or STBHUCCB_27530 or STBHUCCB_38100 or STBHUCCB_38740 or STBHUCCB_47670 or STBHUCCB_48530
   KEGG R00375

34. 2'-Deoxyadenosine 5'-triphosphate:oxydized-thioredoxin 2'-oxidoreductase (MNXR4645_i), EC 1.17.4.2
   thioredoxin + ATP <-> thioredoxin disulfide + H2O + dATP  (intracellular)
   Genes: STBHUCCB_47390
   KEGG R02014

35. ATP:dADP phosphotransferase (MNXR55765_i), EC 2.7.4.6
   ATP + dADP <-> dATP + ADP  (intracellular)
   Genes: STBHUCCB_3590 or STBHUCCB_10600 or STBHUCCB_13370
   KEGG R01137

36. dATP:pyruvate 2-O-phosphotransferase (MNXR59224_i), EC 2.7.1.40
   pyruvate + dATP <-> H(+) + dADP + phosphoenolpyruvate  (intracellular)
   Genes: STBHUCCB_10600 or STBHUCCB_13370 or STBHUCCB_3590
   KEGG R01138

37. 2'-Deoxyadenosine 5'-diphosphate:oxidized-thioredoxin 2'-oxidoreductase (MNXR55886_i), EC 1.17.4.1
   thioredoxin + ADP <-> thioredoxin disulfide + H2O + dADP  (intracellular)
   Genes: STBHUCCB_28500 or STBHUCCB_28510 or STBHUCCB_6260 or STBHUCCB_6270
   KEGG R02017

38. ATP:dAMP phosphotransferase (MNXR55198_i), EC 2.7.4.11, 2.7.4.3
   dADP + ADP <-> ATP + dAMP  (intracellular)
   Genes: STBHUCCB_25090
   KEGG R01547

39. 2'-Deoxyadenosine 5'-monophosphate phosphohydrolase (MNXR3879_i), EC 3.1.3.5
   H2O + dAMP <-> 2'-deoxyadenosine + phosphate  (intracellular)
   Genes: STBHUCCB_29760 or STBHUCCB_48550 or STBHUCCB_5720
   KEGG R02088

40. Deoxyadenosine:orthophosphate ribosyltransferase (MNXR4523_i), EC 2.4.2.1, 2.4.2.4
   adenine + 2-deoxy-alpha-D-ribose 1-phosphate(2-) <-> 2'-deoxyadenosine + phosphate  (intracellular)
   Genes: STBHUCCB_48680 or MetaCyc_GH9O_532_MONOMER or MetaCyc_GH9O_5740_MONOMER
   KEGG R02557

41. ATP:deoxyadenosine 5'-phosphotransferase (MNXR1405_i), EC 2.7.1.74, 2.7.1.76
   H(+) + dAMP + ADP <-> ATP + 2'-deoxyadenosine  (intracellular)
   Genes: STBHUCCB_29760 or STBHUCCB_48550 or STBHUCCB_5720
   KEGG R02089

42. 2'-Deoxyguanosine 5'-triphosphate:oxydized-thioredoxin 2'-oxidoreductase (MNXR4647_i), EC 1.17.4.2
   thioredoxin + GTP <-> thioredoxin disulfide + H2O + dGTP(3-)  (intracellular)
   Genes: STBHUCCB_47390
   KEGG R02020

43. ATP:dGDP phosphotransferase (MNXR55762_i), EC 2.7.4.6
   H(+) + ATP + dGDP <-> dGTP(3-) + ADP  (intracellular)
   Genes: STBHUCCB_3590 or STBHUCCB_10600 or STBHUCCB_13370
   KEGG R01857

44. Deoxyguanosine 5'-triphosphate:DNA deoxynucleotidyltransferase (DNA-directed) (MNXR14583_i), EC 2.7.7.7
   diphosphate(3-) + DNA <-> dGTP(3-) + DNA  (intracellular)
   Genes: STBHUCCB_10720 or STBHUCCB_18280 or STBHUCCB_23480 or STBHUCCB_25130 or STBHUCCB_2530 or STBHUCCB_27530 or STBHUCCB_38100 or STBHUCCB_38740 or STBHUCCB_47670 or STBHUCCB_48530
   KEGG R00376

45. dGTP:pyruvate 2-O-phosphotransferase (MNXR59293_i), EC 2.7.1.40
   pyruvate + dGTP(3-) <-> H(+) + dGDP + phosphoenolpyruvate  (intracellular)
   Genes: STBHUCCB_10600 or STBHUCCB_13370 or STBHUCCB_3590
   KEGG R01858

46. AMP:diphosphate phospho-D-ribosyltransferase (MNXR54984_i), EC 2.4.2.7, 2.4.2.8
   adenine + 5-phosphoribosyl diphosphate <-> diphosphate(3-) + AMP  (intracellular)
   Genes: STBHUCCB_25140 or MetaCyc_GH9O_3082_MONOMER
   KEGG R00190

47. Xanthosine-5'-phosphate:ammonia ligase (AMP-forming) (MNXR2788_i), EC 6.3.4.1, 6.3.5.2
   2 H(+) + diphosphate(3-) + GMP(3-) + AMP <-> NH4(+) + 5'-xanthylate(2-) + ATP  (intracellular)
   Genes: STBHUCCB_3830 or STBHUCCB_4560 or MetaCyc_GH9O_433_MONOMER
   KEGG R01230

48. inosine-5'-phosphate:NADP+ oxidoreductase (aminating) (MNXR2787_i), EC 1.6.6.8, 1.7.1.7
   2 H(+) + GMP(3-) + NADPH <-> IMP(2-) + NH4(+) + NADP(+)  (intracellular)
   Genes: STBHUCCB_1640 or MetaCyc_GH9O_175_MONOMER
   KEGG R01134

49. IMP:NAD+ oxidoreductase (MNXR3100_i), EC 1.1.1.205
   H(+) + NADH(2-) + 5'-xanthylate(2-) <-> IMP(2-) + H2O + NAD(+)  (intracellular)
   Genes: STBHUCCB_3820 or MetaCyc_GH9O_432_MONOMER
   KEGG R01130

50. IMP:diphosphate phospho-D-ribosyltransferase (MNXR55640_i), EC 2.4.2.8
   hypoxanthine + 5-phosphoribosyl diphosphate <-> diphosphate(3-) + IMP(2-)  (intracellular)
   Genes: STBHUCCB_1950 or MetaCyc_GH9O_208_MONOMER or MetaCyc_GH9O_3278_MONOMER
   KEGG R01132

51. Inosine 5'-triphosphate pyrophosphohydrolase (MNXR3904_i), EC 3.6.1.-, 3.6.1.19, 3.6.1.8
   H2O + ITP(3-) <-> H(+) + diphosphate(3-) + IMP(2-)  (intracellular)
   Genes: STBHUCCB_30080 or STBHUCCB_31820
   KEGG R00720

52. IMP 1,2-hydrolase (decyclizing) (MNXR3099_i), EC 2.1.2.3, 3.5.4.10
   IMP(2-) + H2O <-> 5-formamido-1-(5-phospho-D-ribosyl)imidazole-4-carboxamide(2-)  (intracellular)
   Genes: STBHUCCB_36340 or MetaCyc_GH9O_5155_MONOMER
   KEGG R01127

53. 10-Formyltetrahydrofolate:5'-phosphoribosyl-5-amino-4-imidazolecarboxamide formyltransferase (MNXR588_i), EC 2.1.2.3
   10-formyltetrahydrofolate(2-) + 5-amino-1-(5-phospho-D-ribosyl)imidazole-4-carboxamide(2-) <-> 5-formamido-1-(5-phospho-D-ribosyl)imidazole-4-carboxamide(2-) + (6S)-5,6,7,8-tetrahydrofolate  (intracellular)
   Genes: STBHUCCB_36340 or STBHUCCB_10650 or STBHUCCB_3910 or MetaCyc_GH9O_5155_MONOMER
   KEGG R04560

54. 5-formaminoimidazole-4-carboxamide-1-beta-D-ribofuranosyl 5'-monophosphate synthetase (MNXR589_i), EC 6.3.4.-
   ATP + 5-amino-1-(5-phospho-D-ribosyl)imidazole-4-carboxamide(2-) + formate <-> 5-formamido-1-(5-phospho-D-ribosyl)imidazole-4-carboxamide(2-) + ADP + phosphate  (intracellular)
   Genes: STBHUCCB_36340
   KEGG R06975

55. 10-Formyltetrahydrofolate:5'-phosphoribosylglycinamide formyltransferase (MNXR2551_i), EC 2.1.2.2
   H(+) + N(2)-formyl-N(1)-(5-phospho-D-ribosyl)glycinamide(2-) + (6S)-5,6,7,8-tetrahydrofolate <-> 10-formyltetrahydrofolate(2-) + N(1)-(5-phospho-D-ribosyl)glycinamide(1-)  (intracellular)
   Genes: STBHUCCB_10650 or STBHUCCB_3910 or STBHUCCB_36340 or MetaCyc_GH9O_442_MONOMER
   KEGG R04325

56. 5-Phospho-D-ribosylamine:glycine ligase (ADP-forming) (MNXR4421_i), EC 6.3.4.13
   H(+) + N(1)-(5-phospho-D-ribosyl)glycinamide(1-) + ADP + phosphate <-> glycine + ATP + 5-phosphonato-D-ribosylaminium(1-)  (intracellular)
   Genes: STBHUCCB_36350 or MetaCyc_GH9O_5154_MONOMER
   KEGG R04144

57. 5'-Inosinate phosphoribohydrolase (MNXR56494_i), EC 3.2.2.12
   hypoxanthine + D-ribose 5-phosphate <-> IMP(2-) + H2O  (intracellular)
   Genes: STBHUCCB_1950
   KEGG R01128

58. XMP:pyrophosphate phosphoribosyltransferase (MNXR56050_i), EC 2.4.2.22, 2.4.2.8
   9H-xanthine + 5-phosphoribosyl diphosphate <-> diphosphate(3-) + 5'-xanthylate(2-)  (intracellular)
   Genes: STBHUCCB_1950 or STBHUCCB_26850 or MetaCyc_GH9O_3278_MONOMER
   KEGG R02142

59. GMP:diphosphate 5-phospho-alpha-D-ribosyltransferase (MNXR55611_i), EC 2.4.2.22, 2.4.2.7, 2.4.2.8
   guanine + 5-phosphoribosyl diphosphate <-> diphosphate(3-) + GMP(3-)  (intracellular)
   Genes: STBHUCCB_1950 or STBHUCCB_26850 or STBHUCCB_25140 or MetaCyc_GH9O_208_MONOMER or MetaCyc_GH9O_3278_MONOMER
   KEGG R01229

60. Guanosine 5'-monophosphate phosphohydrolase (MNXR3882_i), EC 3.1.3.1, 3.1.3.2, 3.1.3.25, 3.1.3.31, 3.1.3.5, 3.1.3.6, 3.6.1.11
   guanosine + phosphate <-> GMP(3-) + H2O  (intracellular)
   Genes: STBHUCCB_29760 or STBHUCCB_48550 or STBHUCCB_5720 or MetaCyc_GH9O_3066_MONOMER
   KEGG R01227

61. ATP:guanosine 5'-phosphotransferase (MNXR2817_i), EC 2.7.1.73
   H(+) + GMP(3-) + ADP <-> ATP + guanosine  (intracellular)
   Genes: STBHUCCB_25060 or MetaCyc_GH9O_3070_MONOMER
   KEGG R01228

62. guanosine:phosphate alpha-D-ribosyltransferase (MNXR4524_i), EC 2.4.2.1, 2.4.2.15
   guanine + alpha-D-ribose 1-phosphate(2-) <-> guanosine + phosphate  (intracellular)
   Genes: STBHUCCB_48680
   KEGG R02147

63. GTP diphosphohydrolase (diphosphate-forming) (MNXR3897_i), EC 3.5.4.25, 3.6.1.19, 3.6.1.55, 3.6.1.8, 3.6.1.9
   H2O + GTP <-> H(+) + diphosphate(3-) + GMP(3-)  (intracellular)
   Genes: STBHUCCB_30080 or STBHUCCB_31820
   KEGG R00426

64. ATP:sulfate adenylyltransferase (MNXR4764_i), EC 2.7.7.4
   H(+) + ATP + sulfate <-> diphosphate(3-) + adenosine 5'-phosphosulfate  (intracellular)
   Genes: STBHUCCB_29830 or STBHUCCB_29840 or MetaCyc_GH9O_3640_MONOMER or MetaCyc_GH9O_3641_MONOMER
   KEGG R00529

65. ATP:adenylylsulfate 3'-phosphotransferase (MNXR513_i), EC 2.7.1.25
   H(+) + 3'-phosphoadenosine-5'-phosphosulfate + ADP <-> adenosine 5'-phosphosulfate + ATP  (intracellular)
   Genes: STBHUCCB_29820 or STBHUCCB_47080 or MetaCyc_GH9O_3639_MONOMER
   KEGG R00509

66. XTP pyrophosphohydrolase (MNXR3896_i), EC 3.6.1.-, 3.6.1.19
   H(+) + diphosphate(3-) + 5'-xanthylate(2-) <-> XTP(3-) + H2O  (intracellular)
   Genes: STBHUCCB_31820
   KEGG R02720

67. ATP diphosphohydrolase (diphosphate-forming) (MNXR3901_i), EC 3.6.1.8, 6.5.1.1, 6.5.1.3
   H2O + ATP <-> H(+) + diphosphate(3-) + AMP  (intracellular)
   Genes: STBHUCCB_30080
   KEGG R00087

68. 2'-Deoxyinosine-5'-triphosphate pyrophosphohydrolase (MNXR55792_i), EC 3.6.1.-, 3.6.1.19
   dITP + H2O <-> H(+) + diphosphate(3-) + dIMP  (intracellular)
   Genes: STBHUCCB_31820
   KEGG R03531

69. GTP diphosphate-lyase (cyclizing; 3',5'-cyclic-GMP-forming) (MNXR2843_i), EC 4.6.1.1, 4.6.1.2
   diphosphate(3-) + 3',5'-cyclic GMP(1-) <-> GTP  (intracellular)
   Genes: STBHUCCB_35460
   KEGG R00434

70. 1-(5'-Phosphoribosyl)-5-amino-4-imidazolecarboxamide:pyrophosphate phosphoribosyltransferase (MNXR54985_i), EC 2.4.2.7
   5-phosphoribosyl diphosphate + 5-amino-4-imidazolecarboxyamide <-> diphosphate(3-) + 5-amino-1-(5-phospho-D-ribosyl)imidazole-4-carboxamide(2-)  (intracellular)
   Genes: STBHUCCB_25140
   KEGG R04378

71. 1-(5'-Phosphoribosyl)-5-amino-4-(N-succinocarboxamide)-imidazole AMP-lyase (MNXR515_i), EC 4.3.2.2
   (2S)-2-[5-amino-1-(5-O-phosphonato-beta-D-ribosyl)imidazole-4-carboxamido]succinate <-> 5-amino-1-(5-phospho-D-ribosyl)imidazole-4-carboxamide(2-) + fumarate(2-)  (intracellular)
   Genes: STBHUCCB_17940 or MetaCyc_GH9O_2279_MONOMER
   KEGG R04559

72. Xanthosine 5'-phosphate phosphohydrolase (MNXR3872_i), EC 3.1.3.5
   H2O + 5'-xanthylate(2-) <-> xanthosine + phosphate  (intracellular)
   Genes: STBHUCCB_29760 or STBHUCCB_48550 or STBHUCCB_5720 or MetaCyc_GH9O_3066_MONOMER
   KEGG R02719

73. Xanthosine:orthophosphate ribosyltransferase (MNXR4528_i), EC 2.4.2.-, 2.4.2.1
   9H-xanthine + alpha-D-ribose 1-phosphate(2-) <-> xanthosine + phosphate  (intracellular)
   Genes: STBHUCCB_48680 or STBHUCCB_4720 or MetaCyc_GH9O_532_MONOMER or MetaCyc_GH9O_5740_MONOMER
   KEGG R02297

74. (S)-Ureidoglycolate:NAD+ oxidoreductase (MNXR5296_i), EC 1.1.1.154
   H(+) + NADH(2-) + oxalurate <-> (-)-ureidoglycolate + NAD(+)  (intracellular)
   Genes: STBHUCCB_24670
   KEGG R02935

75. (S)-Ureidoglycolate:NADP+ oxidoreductase (MNXR6856_i), EC 1.1.1.154
   H(+) + oxalurate + NADPH <-> (-)-ureidoglycolate + NADP(+)  (intracellular)
   Genes: STBHUCCB_24670 or MetaCyc_GH9O_3029_MONOMER
   KEGG R02936

76. (S)-ureidoglycolate amidohydrolase (decarboxylating) (MNXR5248_i), EC 3.5.3.19
   2 H(+) + H2O + (-)-ureidoglycolate <-> CO(2) + 2 NH4(+) + glyoxylate  (intracellular)
   Genes: STBHUCCB_24800 or MetaCyc_GH9O_3042_MONOMER
   KEGG R00469

77. ATP:carbamate phosphotransferase (MNXR1064_i), EC 2.7.2.2
   2 H(+) + carbamoyl phosphate(2-) + ADP <-> CO(2) + NH4(+) + ATP  (intracellular)
   Genes: STBHUCCB_24630 or STBHUCCB_47550 or MetaCyc_GH9O_3025_MONOMER or MetaCyc_GH9O_5610_MONOMER
   KEGG R00150

78. (S)-ureidoglycolate urea-lyase (glyoxylate-forming) (MNXR5684_i), EC 4.3.2.3
   urea + glyoxylate <-> (-)-ureidoglycolate  (intracellular)
   Genes: MetaCyc_GH9O_3042_MONOMER
   KEGG R00776

79. Allantoate amidinohydrolase (MNXR665_i), EC 3.5.3.4
   H2O + allantoate <-> urea + (-)-ureidoglycolate  (intracellular)
   KEGG R02422

80. ATP:GDP phosphotransferase (MNXR55757_i), EC 2.7.4.6, 2.7.4.8
   H(+) + GTP + ADP <-> ATP + GDP(2-)  (intracellular)
   Genes: STBHUCCB_3590 or STBHUCCB_10600 or STBHUCCB_13370
   KEGG R00330

81. GTP phosphohydrolase (MNXR55786_i), EC 3.6.1.15, 3.6.1.3, 3.6.1.5, 3.6.5.-, 3.6.5.1, 3.6.5.2, 3.6.5.3, 3.6.5.4, 3.6.5.5, 3.6.5.6, 3.6.5.n1
   H(+) + H2O + GTP <-> H(+) + GDP(2-) + phosphate  (intracellular)
   Genes: MetaCyc_GH9O_4108_MONOMER or MetaCyc_GH9O_5484_MONOMER or MetaCyc_GH9O_5223_MONOMER
   KEGG R00335

82. inosine:phosphate alpha-D-ribosyltransferase (MNXR4526_i), EC 2.4.2.1, 2.4.2.15, 2.4.2.44
   hypoxanthine + alpha-D-ribose 1-phosphate(2-) <-> inosine + phosphate  (intracellular)
   Genes: STBHUCCB_48680
   KEGG R01863

83. ATP:D-ribose-5-phosphate diphosphotransferase (MNXR55861_i), EC 2.7.6.1
   H(+) + AMP + 5-phosphoribosyl diphosphate <-> ATP + D-ribose 5-phosphate  (intracellular)
   Genes: STBHUCCB_11790 or MetaCyc_GH9O_1444_MONOMER
   KEGG R01049

84. D-Ribose 1,5-phosphomutase (MNXR55844_i), EC 5.4.2.2, 5.4.2.7
   alpha-D-ribose 1-phosphate(2-) <-> D-ribose 5-phosphate  (intracellular)
   Genes: STBHUCCB_48670 or STBHUCCB_23060 or MetaCyc_GH9O_5738_MONOMER
   KEGG R01057

85. AMP phosphoribohydrolase (MNXR55044_i), EC 3.2.2.4
   adenine + D-ribose 5-phosphate <-> AMP + H2O  (intracellular)
   Genes: STBHUCCB_9190 or MetaCyc_GH9O_1094_MONOMER
   KEGG R00182

86. ADP-ribose ribophosphohydrolase (MNXR54983_i), EC 3.6.1.-, 3.6.1.13, 3.6.1.21, 3.6.1.53
   H2O + ADP-D-ribose <-> 2 H(+) + AMP + D-ribose 5-phosphate  (intracellular)
   Genes: STBHUCCB_32830 or STBHUCCB_42450 or MetaCyc_GH9O_3966_MONOMER or MetaCyc_GH9O_4336_MONOMER
   KEGG R01054

87. 1-(5-Phosphoribosyl)-5-amino-4-carboxyimidazole:L-aspartate ligase (ADP-forming) (MNXR4425_i), EC 6.3.2.6
   H(+) + (2S)-2-[5-amino-1-(5-O-phosphonato-beta-D-ribosyl)imidazole-4-carboxamido]succinate + ADP + phosphate <-> ATP + L-aspartate(1-) + 5-amino-1-(5-phosphonato-D-ribosyl)imidazole-4-carboxylate  (intracellular)
   Genes: STBHUCCB_4070 or MetaCyc_GH9O_460_MONOMER
   KEGG R04591

88. 5-carboxyamino-1-(5-phospho-D-ribosyl)imidazole carboxymutase (MNXR591_i), EC 5.4.99.18
   5-amino-1-(5-phosphonato-D-ribosyl)imidazole-4-carboxylate <-> 5-carboxylatoamino-1-(5-O-phosphonato-D-ribosyl)imidazole(3-)  (intracellular)
   Genes: STBHUCCB_24610 or MetaCyc_GH9O_3023_MONOMER
   KEGG R07405

89. ATP:ADP phosphatransferase (MNXR883_i), EC 2.4.2.12, 2.7.4.6, 3.6.4.10
   ATP + ADP <-> ATP + ADP  (intracellular)
   Genes: STBHUCCB_3590 or STBHUCCB_10600 or STBHUCCB_13370
   KEGG R00124

90. ATP:AMP phosphotransferase (MNXR479_i), EC 2.7.4.3
   AMP + ATP <-> 2 ADP  (intracellular)
   Genes: STBHUCCB_25090 or MetaCyc_GH9O_3074_MONOMER
   KEGG R00127

91. ATP:IDP phosphotransferase (MNXR55766_i), EC 2.7.4.6
   H(+) + ATP + IDP <-> ITP(3-) + ADP  (intracellular)
   Genes: STBHUCCB_3590
   KEGG R00722

92. Allantoin amidohydrolase (MNXR55024_i), EC 3.5.2.5
   H2O + Allantoin <-> H(+) + allantoate  (intracellular)
   Genes: STBHUCCB_24720 or MetaCyc_GH9O_3034_MONOMER
   KEGG R02424, R02425

93. 5-hydroxyisourate amidohydrolase (MNXR8375_i), EC 3.5.2.17
   H(+) + 5-hydroxy-2-oxo-4-ureido-2,5-dihydro-1H-imidazole-5-carboxylate <-> 5-hydroxyisouric acid + H2O  (intracellular)
   Genes: STBHUCCB_19390
   KEGG R06601

94. guanosine 3'-diphosphate 5'-triphosphate 5'-phosphohydrolase (MNXR55609_i), EC 3.6.1.11, 3.6.1.40
   2 H(+) + guanosine 3',5'-bis(diphosphate) + phosphate <-> H(+) + guanosine 3'-diphosphate 5'-triphosphate + H2O  (intracellular)
   Genes: STBHUCCB_35670 or STBHUCCB_3890 or MetaCyc_GH9O_4849_MONOMER
   KEGG R03409

95. ATP:GTP 3'-diphosphotransferase (MNXR55610_i), EC 2.7.6.5
   H(+) + AMP + guanosine 3'-diphosphate 5'-triphosphate <-> ATP + GTP  (intracellular)
   Genes: STBHUCCB_30200 or MetaCyc_GH9O_3668_MONOMER or MetaCyc_GH9O_4632_MONOMER
   KEGG R00429

96. P1,P4-bis(5'-adenosyl)-tetraphosphate nucleotidebisphosphohydrolase (MNXR734_i), EC 3.6.1.41
   2 H(+) + 2 ADP <-> P(1),P(4)-bis(5'-adenosyl) tetraphosphate(4-) + H2O  (intracellular)
   Genes: STBHUCCB_1030 or MetaCyc_GH9O_112_MONOMER
   KEGG R00125

97. 2',3'-Cyclic GMP 3'-nucleotidohydrolase (MNXR37_i), EC 3.1.4.16
   H2O + 2',3'-cyclic GMP <-> H(+) + 3'-GMP  (intracellular)
   Genes: STBHUCCB_47070
   KEGG R05135

98. 2',3'-Cyclic AMP 3'-nucleotidohydrolase (MNXR36_i), EC 3.1.4.16
   H2O + 2',3'-cyclic AMP <-> H(+) + 3'-AMP  (intracellular)
   Genes: STBHUCCB_47070
   KEGG R03537

99. ATP phosphohydrolase (MNXR892_i), EC 3.6.3.6
   H2O + ATP <-> H(+) + ADP + phosphate  (intracellular)
   Genes: STBHUCCB_30080 or MetaCyc_GH9O_2479_MONOMER or MetaCyc_GH9O_865_MONOMER or MetaCyc_GH9O_4813_MONOMER or MetaCyc_GH9O_5479_MONOMER
   KEGG R00086

100. ATP:dIDP phosphotransferase (MNXR55758_i), EC 2.7.4.6
   dIDP + ATP <-> dITP + ADP  (intracellular)
   Genes: STBHUCCB_3590
   KEGG R03530

101. ATP:adenosine 5'-phosphotransferase (MNXR486_i), EC 2.7.1.20, 2.7.1.74
   H(+) + AMP + ADP <-> adenosine + ATP  (intracellular)
   Genes: STBHUCCB_29760 or STBHUCCB_48550 or STBHUCCB_5720
   KEGG R00185

102. Adenosine 5'-monophosphate phosphohydrolase (MNXR3880_i), EC 3.1.3.1, 3.1.3.2, 3.1.3.31, 3.1.3.5, 3.1.3.6, 3.6.1.11, 3.6.1.5, 3.6.1.9
   adenosine + phosphate <-> AMP + H2O  (intracellular)
   Genes: STBHUCCB_29760 or STBHUCCB_48550 or STBHUCCB_5720 or MetaCyc_GH9O_3066_MONOMER
   KEGG R00183

103. Adenosine:phosphate alpha-D-ribosyltransferase (MNXR4522_i), EC 2.4.2.1, 2.4.2.28
   adenosine + phosphate <-> adenine + alpha-D-ribose 1-phosphate(2-)  (intracellular)
   Genes: STBHUCCB_48680 or MetaCyc_GH9O_532_MONOMER or MetaCyc_GH9O_5740_MONOMER
   KEGG R01561

104. Adenosine ribohydrolase (MNXR56080_i), EC 3.2.2.1, 3.2.2.7, 3.2.2.8
   H2O + adenosine <-> adenine + beta-D-ribose  (intracellular)
   Genes: STBHUCCB_48680
   KEGG R01245

105. Carbamoyl-phosphate:oxamate carbamoyltransferase (MNXR4001_i), EC 2.1.3.5
   oxalurate + phosphate <-> carbamoyl phosphate(2-) + oxamate  (intracellular)
   KEGG R02937

Genes: STBHUCCB_10600, STBHUCCB_13370, STBHUCCB_3590, STBHUCCB_13200, MetaCyc_GH9O_1276_MONOMER, MetaCyc_GH9O_1948_MONOMER, STBHUCCB_11790, MetaCyc_GH9O_1444_MONOMER, STBHUCCB_48670, STBHUCCB_23060, MetaCyc_GH9O_5738_MONOMER, STBHUCCB_28500, STBHUCCB_28510, STBHUCCB_6260, STBHUCCB_6270, MetaCyc_GH9O_705_MONOMER, MetaCyc_GH9O_706_MONOMER, MetaCyc_GH9O_3479_MONOMER, MetaCyc_GH9O_3480_MONOMER, STBHUCCB_24690, MetaCyc_GH9O_3031_MONOMER, STBHUCCB_24680, MetaCyc_GH9O_3030_MONOMER, STBHUCCB_24670, MetaCyc_GH9O_3029_MONOMER, STBHUCCB_5400, MetaCyc_GH9O_607_MONOMER, STBHUCCB_36350, MetaCyc_GH9O_5154_MONOMER, STBHUCCB_10650, STBHUCCB_3910, STBHUCCB_36340, MetaCyc_GH9O_442_MONOMER, STBHUCCB_3920, MetaCyc_GH9O_443_MONOMER, MetaCyc_GH9O_5155_MONOMER, STBHUCCB_17940, MetaCyc_GH9O_2279_MONOMER, STBHUCCB_4070, MetaCyc_GH9O_460_MONOMER, STBHUCCB_33840, STBHUCCB_35460, MetaCyc_GH9O_4878_MONOMER, STBHUCCB_36570, STBHUCCB_36580, STBHUCCB_39850, STBHUCCB_43270, STBHUCCB_47390, STBHUCCB_10720, STBHUCCB_18280, STBHUCCB_23480, STBHUCCB_25130, STBHUCCB_2530, STBHUCCB_27530, STBHUCCB_38100, STBHUCCB_38740, STBHUCCB_47670, STBHUCCB_48530, STBHUCCB_25090, MetaCyc_GH9O_3074_MONOMER, STBHUCCB_46690, MetaCyc_GH9O_5488_MONOMER, STBHUCCB_29760, STBHUCCB_48550, STBHUCCB_5720, MetaCyc_GH9O_3066_MONOMER, STBHUCCB_25140, MetaCyc_GH9O_3082_MONOMER, STBHUCCB_14180, MetaCyc_GH9O_1854_MONOMER, STBHUCCB_48680, STBHUCCB_9190, MetaCyc_GH9O_1094_MONOMER, STBHUCCB_4720, MetaCyc_GH9O_532_MONOMER, MetaCyc_GH9O_5740_MONOMER, STBHUCCB_25060, MetaCyc_GH9O_3070_MONOMER, STBHUCCB_1640, MetaCyc_GH9O_175_MONOMER, STBHUCCB_3820, MetaCyc_GH9O_432_MONOMER, STBHUCCB_3830, STBHUCCB_4560, MetaCyc_GH9O_433_MONOMER, MetaCyc_GH9O_515_MONOMER, MetaCyc_GH9O_1518_MONOMER, STBHUCCB_1950, MetaCyc_GH9O_208_MONOMER, MetaCyc_GH9O_3278_MONOMER, STBHUCCB_26850, STBHUCCB_39860, MetaCyc_GH9O_4630_MONOMER, STBHUCCB_24720, MetaCyc_GH9O_3034_MONOMER, STBHUCCB_24800, MetaCyc_GH9O_3042_MONOMER, STBHUCCB_19390, STBHUCCB_39840, MetaCyc_GH9O_4632_MONOMER, STBHUCCB_35670, STBHUCCB_3890, MetaCyc_GH9O_4849_MONOMER, STBHUCCB_30200, MetaCyc_GH9O_3668_MONOMER, STBHUCCB_1030, MetaCyc_GH9O_112_MONOMER, STBHUCCB_29830, STBHUCCB_29840, MetaCyc_GH9O_3640_MONOMER, MetaCyc_GH9O_3641_MONOMER, STBHUCCB_29820, STBHUCCB_47080, MetaCyc_GH9O_3639_MONOMER, STBHUCCB_3120, MetaCyc_GH9O_359_MONOMER, STBHUCCB_30080, STBHUCCB_31820, STBHUCCB_47070, STBHUCCB_2300, MetaCyc_GH9O_265_MONOMER, MetaCyc_GH9O_2479_MONOMER, MetaCyc_GH9O_865_MONOMER, MetaCyc_GH9O_4813_MONOMER, MetaCyc_GH9O_5479_MONOMER, STBHUCCB_32830, STBHUCCB_42450, MetaCyc_GH9O_3966_MONOMER, MetaCyc_GH9O_4336_MONOMER, STBHUCCB_24630, STBHUCCB_47550, MetaCyc_GH9O_3025_MONOMER, MetaCyc_GH9O_5610_MONOMER, STBHUCCB_24620, MetaCyc_GH9O_3024_MONOMER, STBHUCCB_24610, MetaCyc_GH9O_3023_MONOMER, MetaCyc_GH9O_3964_MONOMER, MetaCyc_GH9O_4108_MONOMER, MetaCyc_GH9O_5484_MONOMER, MetaCyc_GH9O_5223_MONOMER